Organism: Bos taurus
Category: Metabolite Pathway / Metabolic
Propagated by homology from SMP0022823

## Reactions among these elements
1. Dihydroxyacetone phosphate + NADH => Glycerol 3-phosphate + NAD; enzyme: Glycerol-3-phosphate dehydrogenase [NAD(+)], cytoplasmic (GPD1)
2. Gondoyl-CoA + Glycerol 3-phosphate => Coenzyme A + LysoPA(20:1(11Z)/0:0); enzyme: Glycerol-3-phosphate acyltransferase (GNPAT)
3. LysoPA(20:1(11Z)/0:0) + γ-Linolenoyl-CoA => Coenzyme A + PA(20:1(11Z)/18:3(6Z,9Z,12Z)); enzyme: 1-Acyl-sn-glycerol-3-phosphate acyltransferase
4. PA(20:1(11Z)/18:3(6Z,9Z,12Z)) + Water => DG(20:1(11Z)/18:3(6Z,9Z,12Z)/0:0) + Phosphate; enzyme: Phosphatidate phosphatase
5. DG(20:1(11Z)/18:3(6Z,9Z,12Z)/0:0) + Linoleoyl-CoA => TG(20:1(11Z)/18:3(6Z,9Z,12Z)/18:2(9Z,12Z)) + Coenzyme A; enzyme: Diacylglycerol O-acyltransferase

## Proteins
Glycerol-3-phosphate dehydrogenase [NAD(+)], cytoplasmic (GPD1, Q5EA88)

## Metabolites
Coenzyme A; DG(20:1(11Z)/18:3(6Z,9Z,12Z)/0:0); Dihydroxyacetone phosphate; Glycerol 3-phosphate; Gondoyl-CoA; Hydrogen Ion; Linoleoyl-CoA; LysoPA(20:1(11Z)/0:0); NAD; NADH; PA(20:1(11Z)/18:3(6Z,9Z,12Z)); Phosphate; TG(20:1(11Z)/18:3(6Z,9Z,12Z)/18:2(9Z,12Z)); Water; γ-Linolenoyl-CoA

## Description
A triglyceride (TG, triacylglycerol, TAG, or triacylglyceride) is an ester derived from glycerol and three fatty acids. Triglycerides are the main constituents of body fat in humans and other animals, as well as vegetable fat. They are also present in the blood to enable the bidirectional transference of adipose fat and blood glucose from the liver, and are a major component of human skin oils. (Wikipedia) De novo biosynthesis of triglycerides is also known as the phosphatidic acid pathway, and it is mainly associated with the liver and adipose tissue. All membrane-localized enzymes are coloured dark green in the image. First, dihydroxyacetone phosphate (or glycerone phosphate) from glycolysis is used by the cytosolic enzyme glycerol-3-phosphate dehydrogenase [NAD(+)] to synthesize sn-glycerol 3-phosphate. Second, the mitochondrial outer membrane enzyme glycerol-3-phosphate acyltransferase esterifies an acyl-group to the sn-1 position of sn-glycerol 3-phosphate to form 1-acyl-sn-glycerol 3-phosphate (lysophosphatidic acid or LPA). The next three steps are localized to the endoplasmic reticulum membrane. The enzyme 1-acyl-sn-glycerol-3-phosphate acyltransferase converts LPA into phosphatidic acid (1,2-diacyl-sn-glycerol 3-phosphate) by esterifying an acyl-group to the sn-2 position of the glycerol backbone. Next, magnesium-dependent phosphatidate phosphatase catalyzes the conversion of phosphatidic acid into diacylglycerol. Last, the enzyme diacylglycerol O-acyltransferase synthesizes triacylglycerol from diacylglycerol and a fatty acyl-CoA.

## References
PMID 16305752, PMID 16276094, PMID 11860120, PMID 19393038, PMID 11827942, PMID 12077321

Pathway: De Novo Triacylglycerol Biosynthesis TG(20:1(11Z)/18:3(6Z,9Z,12Z)/18:2(9Z,12Z)) (SMP0155474)